Cell Envelope Biosynthesis in an organism or community that the file does not name
Subsystem of SRR9222496.asm1 (Gibbons-Lab/2021_microbiome_course_data), a genome-scale metabolic model of an organism or community that the file does not name. It holds 35 reactions and 24 genes.
The model file names no subsystems; reactions are grouped by the subsystem or pathway that their identifiers have in BiGG, VMH, KEGG or MetaCyc, so a group may be only a fragment of its pathway.

1. 3-hydroxyacyl-[acyl-carrier-protein] dehydratase (n-C8:0), EC 2.3.1.-, 2.3.1.85, 2.3.1.86, 4.2.1.58, 4.2.1.59, 4.2.1.61
   (R)-3-Hydroxyoctanoyl-[acyl-carrier protein] → H2O + Trans-Oct-2-enoyl-[acyl-carrier protein]  (cytosol)
   Genes: k141_93_57

2. Enoyl-[acyl-carrier-protein] reductase (NADH) (n-C8:0), EC 2.3.1.-
   H+ + Nicotinamide adenine dinucleotide - reduced + Trans-Oct-2-enoyl-[acyl-carrier protein] → Nicotinamide adenine dinucleotide + Octanoyl-ACP (n-C8:0ACP)  (cytosol)
   Genes: k141_93_53

3. Fatty-acyl-ACP hydrolase, EC 3.1.2.21
   H2O + Octanoyl-ACP (n-C8:0ACP) → Acyl carrier protein + H+ + Octanoate (n-C8:0)  (cytosol)

4. Acyl-[acyl-carrier-protein] synthetase  (n-C14:1), EC 6.2.1.20
   Acyl carrier protein + ATP + Tetradecenoate (n-C14:1) → AMP + Diphosphate + Cis-tetradec-7-enoyl-[acyl-carrier protein] (n-C14:1)  (cytosol)
   Genes: k141_33_32 or k141_73_93

5. Acyl-[acyl-carrier-protein] synthetase  (n-C16:1)
   Acyl carrier protein + ATP + Hexadecenoate (n-C16:1) → AMP + Cis-hexadec-9-enoyl-[acyl-carrier protein] (n-C16:1) + Diphosphate  (cytosol)
   Genes: k141_33_32 or k141_73_93

6. Acyl-[acyl-carrier-protein] synthetase  (n-C12:0), EC 6.2.1.
   Acyl carrier protein + ATP + Dodecanoate (n-C12:0) → AMP + Dodecanoyl-ACP (n-C12:0ACP) + Diphosphate  (cytosol)
   Genes: k141_33_32 or k141_73_93

7. Acyl-[acyl-carrier-protein] synthetase  (n-C8:0), EC 6.2.1.
   Acyl carrier protein + ATP + Octanoate (n-C8:0) → AMP + Octanoyl-ACP (n-C8:0ACP) + Diphosphate  (cytosol)
   Genes: k141_33_32 or k141_73_93

8. D-alanine-D-alanine ligase (reversible), EC 6.3.2.4
   2 D-Alanine + ATP ⇌ ADP + D-Alanyl-D-alanine + H+ + Phosphate  (cytosol)
   Genes: k141_54_81

9. UDP-N-acetylmuramoyl-L-alanyl-D-glutamyl-meso-2,6-diaminopimeloyl-D-alanyl-D-alanine synthetase, EC 6.3.2.10
   D-Alanyl-D-alanine + ATP + UDP-N-acetylmuramoyl-L-alanyl-D-gamma-glutamyl-meso-2,6-diaminopimelate → ADP + H+ + Phosphate + UDP-N-acetylmuramoyl-L-alanyl-D-glutamyl-meso-2,6-diaminopimeloyl-D-alanyl-D-alanine  (cytosol)
   Genes: k141_54_80

10. Phospho-N-acetylmuramoyl-pentapeptide-transferase (meso-2,6-diaminopimelate), EC 2.7.8.13
   Undecaprenyl phosphate + UDP-N-acetylmuramoyl-L-alanyl-D-glutamyl-meso-2,6-diaminopimeloyl-D-alanyl-D-alanine → Undecaprenyl-diphospho-N-acetylmuramoyl-L-alanyl-D-glutamyl-meso-2,6-diaminopimeloyl-D-alanyl-D-alanine + UMP  (cytosol)
   Genes: k141_156_20

11. UDP-N-acetylglucosamine-N-acetylmuramyl-(pentapeptide)pyrophosphoryl-undecaprenol N-acetylglucosamine transferase, EC 2.4.1.227
   UDP-N-acetyl-D-glucosamine + Undecaprenyl-diphospho-N-acetylmuramoyl-L-alanyl-D-glutamyl-meso-2,6-diaminopimeloyl-D-alanyl-D-alanine → H+ + Undecaprenyl-diphospho-N-acetylmuramoyl-(N-acetylglucosamine)-L-ala-D-glu-meso-2,6-diaminopimeloyl-D-ala-D-ala + UDP  (cytosol)
   Genes: k141_159_21

12. Fatty-acid-CoA ligase (dodecanoate transport via vectoral Co-A coupling)
   ATP [cytosol] + Coenzyme A [cytosol] + Dodecanoate (n-C12:0) [periplasm] + H+ [periplasm] → AMP [cytosol] + Dodecanoyl-CoA (n-C12:0CoA) [cytosol] + H+ [cytosol] + Diphosphate [cytosol]
   Genes: k141_73_93

13. Fatty-acid-CoA thioesterase (dodecanoate), EC 3.1.2.2
   Dodecanoyl-CoA (n-C12:0CoA) + H2O → Coenzyme A + Dodecanoate (n-C12:0) + H+  (cytosol)

14. Fatty-acid-CoA ligase (tetradecanoate transport via vectoral Co-A coupling)
   ATP [cytosol] + Coenzyme A [cytosol] + H+ [periplasm] + Tetradecanoate (n-C14:0) [periplasm] → AMP [cytosol] + H+ [cytosol] + Diphosphate [cytosol] + Tetradecanoyl-CoA (n-C14:0CoA) [cytosol]
   Genes: k141_73_93

15. Fatty-acid-CoA ligase (tetradecenoate transport via vectoral Co-A coupling)
   ATP [cytosol] + Coenzyme A [cytosol] + H+ [periplasm] + Tetradecenoate (n-C14:1) [periplasm] → AMP [cytosol] + H+ [cytosol] + Diphosphate [cytosol] + Tetradecenoyl-CoA (n-C14:1CoA) [cytosol]
   Genes: k141_73_93

16. Fatty-acid-CoA thioesterase (tetradecenoate)
   H2O + Tetradecenoyl-CoA (n-C14:1CoA) → Coenzyme A + H+ + Tetradecenoate (n-C14:1)  (cytosol)

17. Fatty-acid-CoA ligase (hexadecanoate transport via vectoral Co-A coupling)
   ATP [cytosol] + Coenzyme A [cytosol] + H+ [periplasm] + Hexadecanoate (n-C16:0) [periplasm] → AMP [cytosol] + H+ [cytosol] + Palmitoyl-CoA (n-C16:0CoA) [cytosol] + Diphosphate [cytosol]
   Genes: k141_73_93

18. Fatty-acid-CoA ligase (hexadecenoate transport via vectoral Co-A coupling)
   ATP [cytosol] + Coenzyme A [cytosol] + H+ [periplasm] + Hexadecenoate (n-C16:1) [periplasm] → AMP [cytosol] + H+ [cytosol] + Hexadecenoyl-CoA (n-C16:1CoA) [cytosol] + Diphosphate [cytosol]
   Genes: k141_73_93

19. Fatty-acid-CoA ligase (octadecanoate transport via vectoral Co-A coupling)
   ATP [cytosol] + Coenzyme A [cytosol] + H+ [periplasm] + Octadecanoate (n-C18:0) [periplasm] → AMP [cytosol] + H+ [cytosol] + Diphosphate [cytosol] + Stearoyl-CoA (n-C18:0CoA) [cytosol]
   Genes: k141_73_93

20. Fatty-acid-CoA ligase (octadecenoate transport via vectoral Co-A coupling)
   ATP [cytosol] + Coenzyme A [cytosol] + H+ [periplasm] + Octadecenoate (n-C18:1) [periplasm] → AMP [cytosol] + H+ [cytosol] + Octadecenoyl-CoA (n-C18:1CoA) [cytosol] + Diphosphate [cytosol]
   Genes: k141_73_93

21. Fatty-acid-CoA ligase (hexanoate transport via vectoral Co-A coupling)
   ATP [cytosol] + Coenzyme A [cytosol] + H+ [periplasm] + Hexanoate (n-C6:0) [periplasm] → AMP [cytosol] + H+ [cytosol] + Hexanoyl-CoA (n-C6:0CoA) [cytosol] + Diphosphate [cytosol]
   Genes: k141_73_93

22. Glucosamine-1-phosphate N-acetyltransferase, EC 2.3.1.157, 2.3.1.4
   Acetyl-CoA + D-Glucosamine 1-phosphate → N-Acetyl-D-glucosamine 1-phosphate + Coenzyme A + H+  (cytosol)
   Genes: k141_71_68

23. UDP-N-acetylglucosamine diphosphorylase, EC 2.7.7.23
   N-Acetyl-D-glucosamine 1-phosphate + H+ + UTP → Diphosphate + UDP-N-acetyl-D-glucosamine  (cytosol)
   Genes: k141_71_68 or k141_81_10 or k141_91_105

24. UDP-N-acetylglucosamine 1-carboxyvinyltransferase, EC 2.5.1.7
   Phosphoenolpyruvate + UDP-N-acetyl-D-glucosamine → Phosphate + UDP-N-acetyl-3-O-(1-carboxyvinyl)-D-glucosamine  (cytosol)
   Genes: k141_145_95

25. UDP-N-acetylenolpyruvoylglucosamine reductase, EC 1.3.1.98
   H+ + Nicotinamide adenine dinucleotide phosphate - reduced + UDP-N-acetyl-3-O-(1-carboxyvinyl)-D-glucosamine → Nicotinamide adenine dinucleotide phosphate + UDP-N-acetylmuramate  (cytosol)
   Genes: k141_91_51

26. UDP-N-acetylmuramoyl-L-alanine synthetase, EC 6.3.2.8
   L-Alanine + ATP + UDP-N-acetylmuramate → ADP + H+ + Phosphate + UDP-N-acetylmuramoyl-L-alanine  (cytosol)
   Genes: k141_145_103

27. UDP-N-acetylmuramoyl-L-alanyl-D-glutamate synthetase, EC 6.3.2.9
   ATP + D-Glutamate + UDP-N-acetylmuramoyl-L-alanine → ADP + H+ + Phosphate + UDP-N-acetylmuramoyl-L-alanyl-D-glutamate  (cytosol)
   Genes: k141_3_50

28. UDP-N-acetylmuramoyl-L-alanyl-D-glutamyl-meso-2,6-diaminopimelate synthetase, EC 6.3.2.13
   Meso-2,6-Diaminoheptanedioate + ATP + UDP-N-acetylmuramoyl-L-alanyl-D-glutamate → ADP + H+ + Phosphate + UDP-N-acetylmuramoyl-L-alanyl-D-gamma-glutamyl-meso-2,6-diaminopimelate  (cytosol)
   Genes: k141_114_24 or k141_54_80

29. UTP-glucose-1-phosphate uridylyltransferase (irreversible), EC 2.7.7.64, 2.7.7.9
   D-Glucose 1-phosphate + H+ + UTP → Diphosphate + UDPglucose  (cytosol)
   Genes: k141_86_86 or k141_91_105

30. GDP-mannose phyrophosphatase, EC 3.6.1.-, 3.6.1.21
   GDP-D-mannose + H2O → GMP + 2 H+ + D-Mannose 1-phosphate  (cytosol)

31. Glutamine-fructose-6-phosphate transaminase, EC 2.6.1.16
   D-Fructose 6-phosphate + L-Glutamine → D-Glucosamine 6-phosphate + L-Glutamate  (cytosol)
   Genes: k141_54_105

32. Phosphoglucosamine mutase, EC 5.4.2.10
   D-Glucosamine 1-phosphate ⇌ D-Glucosamine 6-phosphate  (cytosol)
   Genes: k141_109_4 or k141_91_84

33. Glutamate racemase, EC 5.1.1.3
   D-Glutamate ⇌ L-Glutamate  (cytosol)
   Genes: k141_73_92 or k141_91_39

34. Undecaprenyl-diphosphatase
   H2O + Undecaprenyl diphosphate → H+ + Phosphate + Undecaprenyl phosphate  (cytosol)
   Genes: k141_33_74 or k141_92_1

35. Undecaprenyl-diphosphatase (periplasm)
   H2O + Undecaprenyl diphosphate → H+ + Phosphate + Undecaprenyl phosphate  (extracellular space)
   Genes: k141_33_74